Cardiolipin Biosynthesis CL(a-13:0/i-19:0/i-16:0/a-21:0) (SMP0047696, PW048602)

Organism: Homo sapiens
Category: Disease

Reactions and transport
1. NADH + Dihydroxyacetone phosphate + Hydrogen Ion => NAD + Glycerol 3-phosphate; enzyme: Glycerol-3-phosphate dehydrogenase [NAD(+)], cytoplasmic (GPD1)
2. Anteisotridecanoyl-CoA + Glycerol 3-phosphate => Coenzyme A + LPA(a-13:0/0:0); enzyme: Glycerol-3-phosphate acyltransferase 1, mitochondrial (GPAM)
3. LPA(a-13:0/0:0) + Isononadecanoyl-CoA => Coenzyme A + PA(a-13:0/i-19:0); enzyme: 1-acyl-sn-glycerol-3-phosphate acyltransferase epsilon (AGPAT5)
4. Cytidine triphosphate + PA(a-13:0/i-19:0) => CDP-DG(a-13:0/i-19:0) + Pyrophosphate; enzyme: Phosphatidate cytidylyltransferase 2 (CDS2); EC 2.7.7.41
5. CDP-DG(a-13:0/i-19:0) + Glycerol 3-phosphate => Cytidine monophosphate + PGP(a-13:0/i-19:0); enzyme: CDP-diacylglycerol--glycerol-3-phosphate 3-phosphatidyltransferase, mitochondrial (PGS1); EC 2.7.8.5
6. Water + PGP(a-13:0/i-19:0) => PG(a-13:0/i-19:0) + Phosphate; enzyme: Phosphatidylglycerophosphatase and protein-tyrosine phosphatase 1 (PTPMT1)
7. PG(a-13:0/i-19:0) + CDP-DG(i-16:0/a-21:0) => Cytidine monophosphate + CL(a-13:0/i-19:0/i-16:0/a-21:0); enzyme: Cardiolipin synthase (CRLS1)

Linked pathways
Glycolysis via Dihydroxyacetone phosphate

Proteins
Phosphatidate cytidylyltransferase 2 (CDS2, O95674); Cardiolipin synthase (CRLS1, Q9UJA2); CDP-diacylglycerol--glycerol-3-phosphate 3-phosphatidyltransferase, mitochondrial (PGS1, Q32NB8); Glycerol-3-phosphate acyltransferase 1, mitochondrial (GPAM, Q9HCL2); Glycerol-3-phosphate dehydrogenase [NAD(+)], cytoplasmic (GPD1, P21695); Phosphatidylglycerophosphatase and protein-tyrosine phosphatase 1 (PTPMT1, Q8WUK0); 1-acyl-sn-glycerol-3-phosphate acyltransferase epsilon (AGPAT5, Q9NUQ2)

Metabolites
Anteisotridecanoyl-CoA; CDP-DG(a-13:0/i-19:0); CDP-DG(i-16:0/a-21:0); CL(a-13:0/i-19:0/i-16:0/a-21:0); Coenzyme A; Cytidine monophosphate; Cytidine triphosphate; Dihydroxyacetone phosphate; Glycerol 3-phosphate; Hydrogen Ion; Isononadecanoyl-CoA; LPA(a-13:0/0:0); NAD; NADH; PA(a-13:0/i-19:0); PG(a-13:0/i-19:0); PGP(a-13:0/i-19:0); Phosphate; Pyrophosphate; Water

Summary
Cardiolipin (CL) is an important component of the inner mitochondrial membrane where it constitutes about 20% of the total lipid composition. It is essential for the optimal function of numerous enzymes that are involved in mitochondrial energy metabolism. (Wikipedia) Cardiolipin biosynthesis occurs mainly in the mitochondria, but there also exists an alternative synthesis route for CDP-diacylglycerol that takes place in the endoplasmic reticulum. This second route may supplement this pathway. All membrane-localized enzymes are coloured dark green in the image. First, dihydroxyacetone phosphate (or glycerone phosphate) from glycolysis is used by the cytosolic enzyme glycerol-3-phosphate dehydrogenase [NAD(+)] to synthesize sn-glycerol 3-phosphate. Second, the mitochondrial outer membrane enzyme glycerol-3-phosphate acyltransferase esterifies an acyl-group to the sn-1 position of sn-glycerol 3-phosphate to form 1-acyl-sn-glycerol 3-phosphate (lysophosphatidic acid or LPA). Third, the enzyme 1-acyl-sn-glycerol-3-phosphate acyltransferase converts LPA into phosphatidic acid (PA or 1,2-diacyl-sn-glycerol 3-phosphate) by esterifying an acyl-group to the sn-2 position of the glycerol backbone. PA is then transferred to the inner mitochondrial membrane to continue cardiolipin synthesis. Fourth, magnesium-dependent phosphatidate cytidylyltransferase catalyzes the conversion of PA into CDP-diacylglycerol. Fifth, CDP-diacylglycerol--glycerol-3-phosphate 3-phosphatidyltransferase synthesizes phosphatidylglycerophosphate (PGP). Sixth, phosphatidylglycerophosphatase and protein-tyrosine phosphatase dephosphorylates PGP to form phosphatidylglycerol (PG). Last, cardiolipin synthase catalyzes the synthesis of cardiolipin by transferring a phosphatidyl group from a second CDP-diacylglycerol to PG. It requires a divalent metal cation cofactor. Newly synthesized cardiolipins undergo remodeling, a process carried out by the enzyme tafazzin. A mutated tafazzin gene disrupts this post-synthetic remodeling and causes Barth syndrome (BTHS), an X-linked human disease (PMID: 16973164). BTHS patients seem to lack acyl specificity and consequently, many potential cardiolipin species can exist (PMID: 16226238).

References
PMID 16678169, PMID 21173190, PMID 22409430, PMID 18238778, PMID 16460752, PMID 24549054, PMID 7772607, PMID 14702039, PMID 17974005